One subsystem of gapseq_com (YunliEricHsieh/IMIC), a genome-scale metabolic model of an organism or community that the file does not name: 5240 reactions and 2820 genes (part 13 of 25).
The model file names no subsystems; reactions are grouped by the subsystem or pathway that their identifiers have in BiGG, VMH, KEGG or MetaCyc, so a group may be only a fragment of its pathway.

reaction | equation | compartment | EC | gene rule | PMID
MNXR191142_e12 | L-Leucine-e0 [extracellular space] + MNXM1 [cytosol_12] → H+-e0 [extracellular space] + MNXM1106761 [cytosol_12] | several | - | - | -
MNXR102225_c6 | H+-e0 [extracellular space] + MNXM741175 [cytosol_6] → Ornithine-e0 [extracellular space] + MNXM1 [cytosol_6] | several | - | HLX48_RS01130 or HLX48_RS01630 or HLX48_RS01780 or HLX48_RS04010 or HLX48_RS04220 or HLX48_RS04615 or HLX48_RS04805 or HLX48_RS08190 or HLX48_RS08755 or HLX48_RS08905 or HLX48_RS12920 | -
MNXR102222_c14 | Ornithine-e0 [extracellular space] + MNXM3 [cytosol_14] + H2O [cytosol_14] → MNXM1 [cytosol_14] + MNXM40333 [cytosol_14] + MNXM9 [cytosol_14] + MNXM741175 [cytosol_14] | several | - | HLV39_RS03165 or HLV39_RS08945 or HLV39_RS11470 or HLV39_RS14895 | -
MNXR137683_c14 | 3 mql7-e0 [extracellular space] + 2 MNXM1 [cytosol_14] + MNXM107 [cytosol_14] → 3 Menaquinone 7-e0 [extracellular space] + 2 H2O [cytosol_14] + MNXM729302 [cytosol_14] | several | - | HLV39_RS11630 | -
MNXR137659_c14_r | Menaquinone 7-e0 [extracellular space] + MNXM25 [cytosol_14] → mql7-e0 [extracellular space] + MNXM737340 [cytosol_14] | several | - | HLV39_RS03115 or HLV39_RS08745 or HLV39_RS13335 | -
MNXR99714_c14 | H+-e0 [extracellular space] + MNXM737340 [cytosol_14] → Fumarate-e0 [extracellular space] + MNXM1 [cytosol_14] | several | - | HLV39_RS14905 | -
MNXR142948_c14 | MNXM1 [cytosol_14] + MNXM738432 [cytosol_14] → H+-e0 [extracellular space] + Deoxycholate-e0 [extracellular space] | several | - | HLV39_RS12615 | -
MNXR101278_c6 | H+-e0 [extracellular space] + MNXM731835 [cytosol_6] → L-Lactate-e0 [extracellular space] + MNXM1 [cytosol_6] | several | - | - | -
MNXR101277_c10 | H+-e0 [extracellular space] + L-Lactate-e0 [extracellular space] → MNXM1 [cytosol_10] + MNXM731835 [cytosol_10] | several | - | HLX51_01105 and (HLX51_03200 or HLX51_03985 or HLX51_11945 or HLX51_13790 or HLX51_14530) | -
MNXR97031_c10 | 2 MNXM1 [cytosol_10] + 0.5 MNXM735438 [cytosol_10] + MNXM191 [cytosol_10] → 2 H+-e0 [extracellular space] + H2O [cytosol_10] + MNXM232 [cytosol_10] | several | - | HLX51_04415 or HLX51_10635 | -
MNXR99622_c6 | H+-e0 [extracellular space] + MNXM39 [cytosol_6] → MNXM39 [extracellular space] + MNXM1 [cytosol_6] | several | - | HLX48_RS09505 | -
MNXR99621_c14 | H+-e0 [extracellular space] + MNXM39 [extracellular space] → MNXM1 [cytosol_14] + MNXM39 [cytosol_14] | several | - | HLV39_RS02435 or HLV39_RS04835 or HLV39_RS04830 or HLV39_RS05495 or HLV39_RS09095 or HLV39_RS10650 or HLV39_RS12495 or HLV39_RS12800 | -
rxn90053_c14 | MNXM1 [cytosol_14] + MNXM8 [cytosol_14] + 2 MNXM27 [cytosol_14] + 2 MNXM169 [cytosol_14] → 2 Na+-e0 [extracellular space] + MNXM10 [cytosol_14] + 2 MNXM178 [cytosol_14] | several | - | - | -
rxn90057_c14_r | 2 H+-e0 [extracellular space] + MNXM1108018 [cytosol_14] + 2 MNXM178 [cytosol_14] → 4 MNXM1 [cytosol_14] + 2 MNXM169 [cytosol_14] | several | - | - | -
rxn90057_c14 | 4 MNXM1 [cytosol_14] + 2 MNXM169 [cytosol_14] → 2 H+-e0 [extracellular space] + MNXM1108018 [cytosol_14] + 2 MNXM178 [cytosol_14] | several | - | - | -
MNXR100495_c14 | MNXM1108018 [cytosol_14] → H2-e0 [extracellular space] | several | - | - | -
MNXR100495_c14_r | H2-e0 [extracellular space] → MNXM1108018 [cytosol_14] | several | - | - | -
export_MNXM1108018_14 | MNXM1108018 [cytosol_14] → H2-e0 [extracellular space] | several | - | - | -
MNXR100495_c10_r | H2-e0 [extracellular space] → MNXM1108018 [cytosol_10] | several | - | - | -
MNXR100753_c10 | 2 MNXM1 [cytosol_10] + MNXM1108018 [cytosol_10] + MNXM232 [cytosol_10] → 2 H+-e0 [extracellular space] + MNXM191 [cytosol_10] | several | - | HLX51_01985 | -
MNXR142538_c10 | 2 MNXM731953 [cytosol_10] + MNXM191 [cytosol_10] → 2 H+-e0 [extracellular space] + 2 MNXM731962 [cytosol_10] + MNXM232 [cytosol_10] | several | - | - | -
MNXR101994_c6 | H+-e0 [extracellular space] + MNXM732398 [cytosol_6] → MNXM732398 [extracellular space] + MNXM1 [cytosol_6] | several | - | HLX48_RS02645 | -
MNXR101993_c14 | H+-e0 [extracellular space] + MNXM732398 [extracellular space] → MNXM1 [cytosol_14] + MNXM732398 [cytosol_14] | several | - | (HLV39_RS05075 and HLV39_RS06865 and (HLV39_RS06875 or HLV39_RS08900 or HLV39_RS08860 or HLV39_RS08865) and HLV39_RS08890 and (HLV39_RS08895 or HLV39_RS11030) and HLV39_RS08905 and HLV39_RS08910 and HLV39_RS08855 and HLV39_RS08885 and HLV39_RS11025) or HLV39_RS14850 | -
rxn90055_c14 | 4 Na+-e0 [extracellular space] + MNXM1 [cytosol_14] + MNXM40333 [cytosol_14] + MNXM9 [cytosol_14] → MNXM3 [cytosol_14] + H2O [cytosol_14] + 4 MNXM27 [cytosol_14] | several | - | - | -
rxn90096_c14 | H+-e0 [extracellular space] + MNXM1107904 [cytosol_14] + MNXM27 [cytosol_14] → Na+-e0 [extracellular space] + MNXM13 [cytosol_14] + MNXM1106156 [cytosol_14] | several | - | - | -
MNXR95692_c14 | L-Alanine-e0 [extracellular space] + Na+-e0 [extracellular space] → MNXM1105732 [cytosol_14] + MNXM27 [cytosol_14] | several | - | HLV39_RS04510 | -
MNXR95692_c14_r | MNXM1105732 [cytosol_14] + MNXM27 [cytosol_14] → L-Alanine-e0 [extracellular space] + Na+-e0 [extracellular space] | several | - | HLV39_RS00110 or HLV39_RS02910 or HLV39_RS06845 or HLV39_RS08535 or HLV39_RS09830 or HLV39_RS09880 or HLV39_RS10055 or HLV39_RS10060 or HLV39_RS10155 or HLV39_RS10170 or HLV39_RS10190 or HLV39_RS10345 or HLV39_RS10255 or HLV39_RS12705 or HLV39_RS12825 or HLV39_RS08605 | -
MNXR151244_c14 | H+-e0 [extracellular space] + L-Alanine-e0 [extracellular space] → MNXM1 [cytosol_14] + MNXM1105732 [cytosol_14] | several | - | HLV39_RS05875 or HLV39_RS09860 or HLV39_RS12165 | -
MNXR151244_c14_r | MNXM1 [cytosol_14] + MNXM1105732 [cytosol_14] → H+-e0 [extracellular space] + L-Alanine-e0 [extracellular space] | several | - | HLV39_RS05240 or HLV39_RS05875 or HLV39_RS09860 | -
MNXR95703_c14 | L-Alanine-e0 [extracellular space] + MNXM3 [cytosol_14] + H2O [cytosol_14] → MNXM1 [cytosol_14] + MNXM40333 [cytosol_14] + MNXM9 [cytosol_14] + MNXM1105732 [cytosol_14] | several | - | HLV39_RS08975 | -
MNXR96106_c14_r | MNXM1 [cytosol_14] + MNXM1108206 [cytosol_14] → H+-e0 [extracellular space] + L-Aspartate-e0 [extracellular space] | several | - | HLV39_RS00110 or HLV39_RS02910 or HLV39_RS06845 or HLV39_RS08535 or HLV39_RS09830 or HLV39_RS09880 or HLV39_RS10055 or HLV39_RS10060 or HLV39_RS10155 or HLV39_RS10170 or HLV39_RS10190 or HLV39_RS10345 or HLV39_RS10255 or HLV39_RS12705 or HLV39_RS12825 or HLV39_RS08605 | -
MNXR96103_c14 | L-Aspartate-e0 [extracellular space] + MNXM3 [cytosol_14] + H2O [cytosol_14] → MNXM1 [cytosol_14] + MNXM40333 [cytosol_14] + MNXM9 [cytosol_14] + MNXM1108206 [cytosol_14] | several | - | HLV39_RS00095 or HLV39_RS00115 or HLV39_RS05265 | -
MNXR100300_c14_r | MNXM1 [cytosol_14] + MNXM741173 [cytosol_14] → H+-e0 [extracellular space] + L-Glutamate-e0 [extracellular space] | several | - | HLV39_RS00110 or HLV39_RS02910 or HLV39_RS06845 or HLV39_RS08535 or HLV39_RS09830 or HLV39_RS09880 or HLV39_RS10055 or HLV39_RS10060 or HLV39_RS10155 or HLV39_RS10170 or HLV39_RS10190 or HLV39_RS10345 or HLV39_RS10255 or HLV39_RS12705 or HLV39_RS12825 or HLV39_RS08605 | -
MNXR136624_c6 | H+-e0 [extracellular space] + MNXM216 [extracellular space] → MNXM1 [cytosol_6] + MNXM216 [cytosol_6] | several | - | - | -
MNXR96371_c6 | H+-e0 [extracellular space] + MNXM217 [extracellular space] → MNXM1 [cytosol_6] + MNXM217 [cytosol_6] | several | - | HLX48_RS03870 | -
MNXR100344_c6 | H+-e0 [extracellular space] + Glycerol-e0 [extracellular space] → MNXM1 [cytosol_6] + MNXM89612 [cytosol_6] | several | - | HLX48_RS03870 | -
MNXR100343_c6 | MNXM89612 [cytosol_6] → Glycerol-e0 [extracellular space] | several | - | HLX48_RS12805 or HLX48_RS12810 | -
MNXR100343_c7_r | Glycerol-e0 [extracellular space] → MNXM89612 [cytosol_7] | several | - | HLX49_RS11660 | -
MNXR100343_c7 | MNXM89612 [cytosol_7] → Glycerol-e0 [extracellular space] | several | - | HLX49_RS00925 | -
MNXR100343_c6_r | Glycerol-e0 [extracellular space] → MNXM89612 [cytosol_6] | several | - | HLX48_RS04690 or HLX48_RS07055 or HLX48_RS09700 or HLX48_RS12135 or HLX48_RS12780 | -
MNXR100344_c5 | H+-e0 [extracellular space] + Glycerol-e0 [extracellular space] → MNXM1 [cytosol_5] + MNXM89612 [cytosol_5] | several | - | HLX47_RS04990 | -
MNXR100951_c5 | K+-e0 [extracellular space] + MNXM1 [cytosol_5] → H+-e0 [extracellular space] + MNXM95 [cytosol_5] | several | - | HLX47_RS05180 or HLX47_RS06785 | -
MNXR104731_c6 | H+-e0 [extracellular space] + MNXM282 [extracellular space] → MNXM1 [cytosol_6] + MNXM282 [cytosol_6] | several | - | HLX48_RS10110 | -
MNXR97148_c6 | H+-e0 [extracellular space] + D-Arabinose-e0 [extracellular space] → MNXM1 [cytosol_6] + MNXM544 [cytosol_6] | several | - | HLX48_RS02680 | -
MNXR137110_c6 | H+-e0 [extracellular space] + CELB-e0 [extracellular space] → MNXM1 [cytosol_6] + MNXM726888 [cytosol_6] | several | - | HLX48_RS07650 and HLX48_RS07655 | -
rxn90095_c6 | 2 H+-e0 [extracellular space] + 2 MNXM731962 [cytosol_6] + MNXM738430 [cytosol_6] → H2O [cytosol_6] + 2 MNXM731953 [cytosol_6] + MNXM739756 [cytosol_6] | several | - | - | -
MNXR145752_c6_r | MNXM739756 [cytosol_6] → N2-e0 [extracellular space] | several | - | - | -
Nitrogen exchange, diffusion | N2-e0 [extracellular space] → N2-c0 [c 8] | several | - | - | -
Nitrogen exchange, diffusion | N2-c0 [c 8] → N2-e0 [extracellular space] | several | - | - | -
MNXR145752_c2 | N2-e0 [extracellular space] → MNXM739756 [cytosol_2] | several | - | - | -
MNXR145752_c2_r | MNXM739756 [cytosol_2] → N2-e0 [extracellular space] | several | - | - | -
MNXR145752_c3 | N2-e0 [extracellular space] → MNXM739756 [cytosol_3] | several | - | - | -
MNXR145752_c3_r | MNXM739756 [cytosol_3] → N2-e0 [extracellular space] | several | - | - | -
MNXR145752_c9 | N2-e0 [extracellular space] → MNXM739756 [cytosol_9] | several | - | - | -
MNXR145752_c9_r | MNXM739756 [cytosol_9] → N2-e0 [extracellular space] | several | - | - | -
MNXR145752_c4 | N2-e0 [extracellular space] → MNXM739756 [cytosol_4] | several | - | - | -
MNXR145752_c4_r | MNXM739756 [cytosol_4] → N2-e0 [extracellular space] | several | - | - | -
MNXR145752_c11 | N2-e0 [extracellular space] → MNXM739756 [cytosol_11] | several | - | HRD57_07815 | -
MNXR145752_c11_r | MNXM739756 [cytosol_11] → N2-e0 [extracellular space] | several | - | - | -
MNXR145752_c7 | N2-e0 [extracellular space] → MNXM739756 [cytosol_7] | several | - | - | -
MNXR145752_c7_r | MNXM739756 [cytosol_7] → N2-e0 [extracellular space] | several | - | - | -
MNXR145752_c6 | N2-e0 [extracellular space] → MNXM739756 [cytosol_6] | several | - | - | -
MNXR145752_c14 | N2-e0 [extracellular space] → MNXM739756 [cytosol_14] | several | - | - | -
MNXR145752_c14_r | MNXM739756 [cytosol_14] → N2-e0 [extracellular space] | several | - | - | -
MNXR145752_c10 | N2-e0 [extracellular space] → MNXM739756 [cytosol_10] | several | - | - | -
MNXR145752_c10_r | MNXM739756 [cytosol_10] → N2-e0 [extracellular space] | several | - | - | -
MNXR145752_c5 | N2-e0 [extracellular space] → MNXM739756 [cytosol_5] | several | - | - | -
MNXR145752_c5_r | MNXM739756 [cytosol_5] → N2-e0 [extracellular space] | several | - | - | -
MNXR145752_c12 | N2-e0 [extracellular space] → MNXM739756 [cytosol_12] | several | - | HLV32_RS01870 | -
MNXR145752_c12_r | MNXM739756 [cytosol_12] → N2-e0 [extracellular space] | several | - | - | -
MNXR145752_c13 | N2-e0 [extracellular space] → MNXM739756 [cytosol_13] | several | - | - | -
MNXR145752_c13_r | MNXM739756 [cytosol_13] → N2-e0 [extracellular space] | several | - | - | -
MNXR145752_c1 | N2-e0 [extracellular space] → MNXM739756 [cytosol_1] | several | - | - | -
MNXR145752_c1_r | MNXM739756 [cytosol_1] → N2-e0 [extracellular space] | several | - | - | -
MNXR95090_c6 | H+-e0 [extracellular space] + 5-Methylthio-D-ribose-e0 [extracellular space] → MNXM1 [cytosol_6] + MNXM729972 [cytosol_6] | several | - | - | -
MNXR153252_c6 | H+-e0 [extracellular space] + MNXM726638 [cytosol_6] → CO-e0 [extracellular space] + MNXM1 [cytosol_6] | several | - | - | -
MNXR153252_c14_r | CO-e0 [extracellular space] + MNXM1 [cytosol_14] → H+-e0 [extracellular space] + MNXM726638 [cytosol_14] | several | - | - | -
MNXR100951_c6_r | H+-e0 [extracellular space] + MNXM95 [cytosol_6] → K+-e0 [extracellular space] + MNXM1 [cytosol_6] | several | - | HLX48_RS12375 | -
MNXR101907_c14_r | K+-e0 [extracellular space] + MNXM27 [cytosol_14] → Na+-e0 [extracellular space] + MNXM95 [cytosol_14] | several | - | - | -
MNXR100261_c14 | Na+-e0 [extracellular space] + L-Glutamine-e0 [extracellular space] → MNXM37 [cytosol_14] + MNXM27 [cytosol_14] | several | - | HLV39_RS04510 | -
MNXR102849_c14_r | MNXM9 [cytosol_14] + 2 MNXM27 [cytosol_14] → 2 Na+-e0 [extracellular space] + Phosphate-e0 [extracellular space] | several | - | HLV39_RS00110 or HLV39_RS02910 or HLV39_RS06845 or HLV39_RS08535 or HLV39_RS09830 or HLV39_RS09880 or HLV39_RS10055 or HLV39_RS10060 or HLV39_RS10155 or HLV39_RS10170 or HLV39_RS10190 or HLV39_RS10345 or HLV39_RS10255 or HLV39_RS12705 or HLV39_RS12825 or HLV39_RS05730 or HLV39_RS11975 | -
MNXR103197_c14 | L-Proline-e0 [extracellular space] + Na+-e0 [extracellular space] → MNXM114 [cytosol_14] + MNXM27 [cytosol_14] | several | - | HLV39_RS04325 | -
MNXR103197_c14_r | MNXM114 [cytosol_14] + MNXM27 [cytosol_14] → L-Proline-e0 [extracellular space] + Na+-e0 [extracellular space] | several | - | HLV39_RS00110 or HLV39_RS02910 or HLV39_RS06845 or HLV39_RS08535 or HLV39_RS09830 or HLV39_RS09880 or HLV39_RS10055 or HLV39_RS10060 or HLV39_RS10155 or HLV39_RS10170 or HLV39_RS10190 or HLV39_RS10345 or HLV39_RS10255 or HLV39_RS12705 or HLV39_RS12825 or HLV39_RS08605 | -
MNXR103210_c14 | L-Proline-e0 [extracellular space] + MNXM3 [cytosol_14] + H2O [cytosol_14] → MNXM1 [cytosol_14] + MNXM40333 [cytosol_14] + MNXM9 [cytosol_14] + MNXM114 [cytosol_14] | several | - | HLV39_RS09500 or HLV39_RS11795 or HLV39_RS11900 or HLV39_RS11785 or HLV39_RS13455 | -
MNXR146138_c14_r | MNXM1 [cytosol_14] + MNXM114 [cytosol_14] → H+-e0 [extracellular space] + L-Proline-e0 [extracellular space] | several | - | (HLV39_RS04235 or HLV39_RS09980 or HLV39_RS10095 or HLV39_RS11610) and HLV39_RS08520 | -
MNXR146138_c14 | H+-e0 [extracellular space] + L-Proline-e0 [extracellular space] → MNXM1 [cytosol_14] + MNXM114 [cytosol_14] | several | - | HLV39_RS01040 or HLV39_RS13785 | -
MNXR95953_c14_r | MNXM1 [cytosol_14] + MNXM739527 [cytosol_14] → H+-e0 [extracellular space] + L-Arginine-e0 [extracellular space] | several | - | HLV39_RS00805 | -
MNXR96796_c6_r | H+-e0 [extracellular space] + 2 MNXM735978 [cytosol_6] → 2 Cl--e0 [extracellular space] + MNXM1 [cytosol_6] | several | - | - | -
MNXR96796_c5 | 2 Cl--e0 [extracellular space] + MNXM1 [cytosol_5] → H+-e0 [extracellular space] + 2 MNXM735978 [cytosol_5] | several | - | HLX47_RS08330 | -
MNXR142367_c6_r | 3 H+-e0 [extracellular space] + 2 MNXM731962 [cytosol_6] + MNXM12236 [cytosol_6] → MNXM1 [cytosol_6] + 2 MNXM731953 [cytosol_6] + MNXM89812 [cytosol_6] | several | - | HLX48_RS13985 | -
MNXR142948_c6_r | H+-e0 [extracellular space] + Deoxycholate-e0 [extracellular space] → MNXM1 [cytosol_6] + MNXM738432 [cytosol_6] | several | - | - | -
MNXR96106_c14 | H+-e0 [extracellular space] + L-Aspartate-e0 [extracellular space] → MNXM1 [cytosol_14] + MNXM1108206 [cytosol_14] | several | - | HLV39_RS04510 | -
MNXR102872_c14_r | 2 MNXM1 [cytosol_14] + MNXM9 [cytosol_14] → 2 H+-e0 [extracellular space] + Phosphate-e0 [extracellular space] | several | - | HLV39_RS00710 or HLV39_RS03375 | -
MNXR100300_c14 | H+-e0 [extracellular space] + L-Glutamate-e0 [extracellular space] → MNXM1 [cytosol_14] + MNXM741173 [cytosol_14] | several | - | HLV39_RS00110 or HLV39_RS02910 or HLV39_RS06845 or HLV39_RS08535 or HLV39_RS09830 or HLV39_RS09880 or HLV39_RS10055 or HLV39_RS10060 or HLV39_RS10155 or HLV39_RS10170 or HLV39_RS10190 or HLV39_RS10345 or HLV39_RS10255 or HLV39_RS12705 or HLV39_RS12825 or HLV39_RS03150 | -
MNXR95429_c14_r | MNXM1 [cytosol_14] + MNXM26 [cytosol_14] → H+-e0 [extracellular space] + Acetate-e0 [extracellular space] | several | - | HLV39_RS05745 | -
MNXR95953_c14 | H+-e0 [extracellular space] + L-Arginine-e0 [extracellular space] → MNXM1 [cytosol_14] + MNXM739527 [cytosol_14] | several | - | HLV39_RS00110 or HLV39_RS02910 or HLV39_RS06845 or HLV39_RS08535 or HLV39_RS09830 or HLV39_RS09880 or HLV39_RS10055 or HLV39_RS10060 or HLV39_RS10155 or HLV39_RS10170 or HLV39_RS10190 or HLV39_RS10345 or HLV39_RS10255 or HLV39_RS12705 or HLV39_RS12825 or HLV39_RS05730 or HLV39_RS11975 | -
MNXR95661_c14_r | 2 MNXM1 [cytosol_14] + MNXM20 [cytosol_14] → 2 H+-e0 [extracellular space] + 2-Oxoglutarate-e0 [extracellular space] | several | - | HLV39_RS10630 or HLV39_RS12730 | -
MNXR101267_c14 | H+-e0 [extracellular space] + MNXM1106164 [cytosol_14] → L-Lysine-e0 [extracellular space] + MNXM1 [cytosol_14] | several | - | HLV39_RS00110 or HLV39_RS02910 or HLV39_RS06845 or HLV39_RS08535 or HLV39_RS09830 or HLV39_RS09880 or HLV39_RS10055 or HLV39_RS10060 or HLV39_RS10155 or HLV39_RS10170 or HLV39_RS10190 or HLV39_RS10345 or HLV39_RS10255 or HLV39_RS12705 or HLV39_RS12825 or HLV39_RS05730 or HLV39_RS11975 | -
MNXR101265_c14 | L-Lysine-e0 [extracellular space] + MNXM3 [cytosol_14] + H2O [cytosol_14] → MNXM1 [cytosol_14] + MNXM40333 [cytosol_14] + MNXM9 [cytosol_14] + MNXM1106164 [cytosol_14] | several | - | HLV39_RS06285 or HLV39_RS10495 | -
MNXR101266_c14_r | MNXM1 [cytosol_14] + MNXM1106164 [cytosol_14] → H+-e0 [extracellular space] + L-Lysine-e0 [extracellular space] | several | - | HLV39_RS10935 | -
MNXR101266_c14 | H+-e0 [extracellular space] + L-Lysine-e0 [extracellular space] → MNXM1 [cytosol_14] + MNXM1106164 [cytosol_14] | several | - | - | -
MNXR192404_c14_r | MNXM1 [cytosol_14] + MNXM1107821 [cytosol_14] → H+-e0 [extracellular space] + L-Asparagine-e0 [extracellular space] | several | - | HLV39_RS00710 or HLV39_RS00770 or HLV39_RS02500 or HLV39_RS08020 or HLV39_RS10805 or HLV39_RS12730 | -
MNXR192404_c14 | H+-e0 [extracellular space] + L-Asparagine-e0 [extracellular space] → MNXM1 [cytosol_14] + MNXM1107821 [cytosol_14] | several | - | HLV39_RS06285 | -
MNXR96067_c14 | H+-e0 [extracellular space] + MNXM1107821 [cytosol_14] → L-Asparagine-e0 [extracellular space] + MNXM1 [cytosol_14] | several | - | HLV39_RS04695 | -
MNXR96065_c14 | L-Asparagine-e0 [extracellular space] + MNXM3 [cytosol_14] + H2O [cytosol_14] → MNXM1 [cytosol_14] + MNXM40333 [cytosol_14] + MNXM9 [cytosol_14] + MNXM1107821 [cytosol_14] | several | - | HLV39_RS09880 or HLV39_RS15405 | -
MNXR99621_c14_r | MNXM1 [cytosol_14] + MNXM39 [cytosol_14] → H+-e0 [extracellular space] + MNXM39 [extracellular space] | several | - | HLV39_RS00770 or HLV39_RS03375 or HLV39_RS08355 or HLV39_RS10470 or HLV39_RS12730 | -
MNXR102872_c14 | 2 H+-e0 [extracellular space] + Phosphate-e0 [extracellular space] → 2 MNXM1 [cytosol_14] + MNXM9 [cytosol_14] | several | - | HLV39_RS00110 or HLV39_RS02910 or HLV39_RS06845 or HLV39_RS08535 or HLV39_RS09830 or HLV39_RS09880 or HLV39_RS10055 or HLV39_RS10060 or HLV39_RS10155 or HLV39_RS10170 or HLV39_RS10190 or HLV39_RS10345 or HLV39_RS10255 or HLV39_RS12705 or HLV39_RS12825 or HLV39_RS05730 or HLV39_RS11975 | -
MNXR99713_c14_r | 2 MNXM1 [cytosol_14] + MNXM737340 [cytosol_14] → 2 H+-e0 [extracellular space] + Fumarate-e0 [extracellular space] | several | - | HLV39_RS05290 | -
MNXR103385_c14 | H+-e0 [extracellular space] + Pyruvate-e0 [extracellular space] → MNXM1 [cytosol_14] + MNXM23 [cytosol_14] | several | - | HLV39_RS00770 or HLV39_RS03375 or HLV39_RS08355 or HLV39_RS10470 or HLV39_RS12730 | -
MNXR100315_c14_r | MNXM1 [cytosol_14] + MNXM289 [cytosol_14] → H+-e0 [extracellular space] + BET-e0 [extracellular space] | several | - | HLV39_RS08090 | -
MNXR95661_c14 | 2 H+-e0 [extracellular space] + 2-Oxoglutarate-e0 [extracellular space] → 2 MNXM1 [cytosol_14] + MNXM20 [cytosol_14] | several | - | HLV39_RS15405 | -
MNXR100368_c14_r | MNXM1 [cytosol_14] + MNXM29 [cytosol_14] → H+-e0 [extracellular space] + Glycine-e0 [extracellular space] | several | - | HLV39_RS06285 | -
MNXR100315_c14 | H+-e0 [extracellular space] + BET-e0 [extracellular space] → MNXM1 [cytosol_14] + MNXM289 [cytosol_14] | several | - | HLV39_RS05240 or HLV39_RS05875 or HLV39_RS09860 | -
MNXR101984_c14_r | MNXM1 [cytosol_14] + MNXM107 [cytosol_14] → H+-e0 [extracellular space] + Nitrite-e0 [extracellular space] | several | - | HLV39_RS06965 | -
MNXR101984_c14 | H+-e0 [extracellular space] + Nitrite-e0 [extracellular space] → MNXM1 [cytosol_14] + MNXM107 [cytosol_14] | several | - | HLV39_RS04510 | -
MNXR101985_c14 | H+-e0 [extracellular space] + MNXM107 [cytosol_14] → Nitrite-e0 [extracellular space] + MNXM1 [cytosol_14] | several | - | HLV39_RS08365 | -
MNXR101984_c13 | H+-e0 [extracellular space] + Nitrite-e0 [extracellular space] → MNXM1 [cytosol_13] + MNXM107 [cytosol_13] | several | - | HLV40_RS11630 | -
MNXR101985_c13 | H+-e0 [extracellular space] + MNXM107 [cytosol_13] → Nitrite-e0 [extracellular space] + MNXM1 [cytosol_13] | several | - | HLV40_RS04510 | -
MNXR101681_c13 | Mn2+-e0 [extracellular space] + 2 MNXM1 [cytosol_13] → 2 H+-e0 [extracellular space] + MNXM2255 [cytosol_13] | several | - | HLV40_RS01575 or HLV40_RS02505 or HLV40_RS03120 or HLV40_RS03140 or HLV40_RS03355 or HLV40_RS03510 or HLV40_RS03515 or HLV40_RS08195 or HLV40_RS10610 or HLV40_RS13560 or HLV40_RS15560 | -
MNXR100368_c14 | H+-e0 [extracellular space] + Glycine-e0 [extracellular space] → MNXM1 [cytosol_14] + MNXM29 [cytosol_14] | several | - | (HLV39_RS03765 or HLV39_RS05705 or HLV39_RS11475 or HLV39_RS11470) and HLV39_RS08090 and HLV39_RS14600 | -
MNXR101993_c14_r | MNXM1 [cytosol_14] + MNXM732398 [cytosol_14] → H+-e0 [extracellular space] + MNXM732398 [extracellular space] | several | - | HLV39_RS04780 | -
MNXR102224_c14 | H+-e0 [extracellular space] + Ornithine-e0 [extracellular space] → MNXM1 [cytosol_14] + MNXM741175 [cytosol_14] | several | - | (HLV39_RS04235 or HLV39_RS09980 or HLV39_RS10095 or HLV39_RS11610) and HLV39_RS06570 and HLV39_RS08905 and (HLV39_RS08245 or HLV39_RS13165) and HLV39_RS08885 | -
MNXR102224_c14_r | MNXM1 [cytosol_14] + MNXM741175 [cytosol_14] → H+-e0 [extracellular space] + Ornithine-e0 [extracellular space] | several | - | (HLV39_RS04235 or HLV39_RS09980 or HLV39_RS10095 or HLV39_RS11610) and HLV39_RS10290 | -
MNXR146309_c14 | H+-e0 [extracellular space] + L-Rhamnose-e0 [extracellular space] → MNXM1 [cytosol_14] + MNXM733623 [cytosol_14] | several | - | (HLV39_RS04230 or HLV39_RS05650 or HLV39_RS10110 or HLV39_RS09930 or HLV39_RS09985 or HLV39_RS10090 or HLV39_RS10300 or HLV39_RS11605 or HLV39_RS12770 or HLV39_RS12785) and HLV39_RS09560 | -
MNXR146309_c14_r | MNXM1 [cytosol_14] + MNXM733623 [cytosol_14] → H+-e0 [extracellular space] + L-Rhamnose-e0 [extracellular space] | several | - | HLV39_RS03995 | -
MNXR104466_c14 | 2 H+-e0 [extracellular space] + Sulfate-e0 [extracellular space] → 2 MNXM1 [cytosol_14] + MNXM58 [cytosol_14] | several | - | HLV39_RS01900 | -
MNXR104466_c14_r | 2 MNXM1 [cytosol_14] + MNXM58 [cytosol_14] → 2 H+-e0 [extracellular space] + Sulfate-e0 [extracellular space] | several | - | HLV39_RS11910 | -
MNXR104622_c14 | 2 H+-e0 [extracellular space] + Succinate-e0 [extracellular space] → 2 MNXM1 [cytosol_14] + MNXM25 [cytosol_14] | several | - | HLV39_RS05815 | -
MNXR104622_c14_r | 2 MNXM1 [cytosol_14] + MNXM25 [cytosol_14] → 2 H+-e0 [extracellular space] + Succinate-e0 [extracellular space] | several | - | (HLV39_RS04235 or HLV39_RS09980 or HLV39_RS10095 or HLV39_RS11610) and HLV39_RS10280 | -
MNXR146607_c14 | H+-e0 [extracellular space] + L-Tryptophan-e0 [extracellular space] → MNXM1 [cytosol_14] + MNXM741553 [cytosol_14] | several | - | HLV39_RS05815 | -
MNXR146607_c14_r | MNXM1 [cytosol_14] + MNXM741553 [cytosol_14] → H+-e0 [extracellular space] + L-Tryptophan-e0 [extracellular space] | several | - | HLV39_RS13470 | -
MNXR151452_c14 | H+-e0 [extracellular space] + MNXM1106903 [extracellular space] → MNXM1 [cytosol_14] + MNXM1106903 [cytosol_14] | several | - | HLV39_RS08140 | -
MNXR151452_c14_r | MNXM1 [cytosol_14] + MNXM1106903 [cytosol_14] → H+-e0 [extracellular space] + MNXM1106903 [extracellular space] | several | - | HLV39_RS15645 | -
MNXR151452_c10 | H+-e0 [extracellular space] + MNXM1106903 [extracellular space] → MNXM1 [cytosol_10] + MNXM1106903 [cytosol_10] | several | - | HLX51_11315 | -
MNXR151452_c10_r | MNXM1 [cytosol_10] + MNXM1106903 [cytosol_10] → H+-e0 [extracellular space] + MNXM1106903 [extracellular space] | several | - | HLX51_12255 | -
MNXR151452_c5 | H+-e0 [extracellular space] + MNXM1106903 [extracellular space] → MNXM1 [cytosol_5] + MNXM1106903 [cytosol_5] | several | - | HLX47_RS12155 | -
MNXR151452_c5_r | MNXM1 [cytosol_5] + MNXM1106903 [cytosol_5] → H+-e0 [extracellular space] + MNXM1106903 [extracellular space] | several | - | HLX47_RS06445 | -
MNXR151452_c12 | H+-e0 [extracellular space] + MNXM1106903 [extracellular space] → MNXM1 [cytosol_12] + MNXM1106903 [cytosol_12] | several | - | HLV32_RS07625 | -
MNXR151452_c12_r | MNXM1 [cytosol_12] + MNXM1106903 [cytosol_12] → H+-e0 [extracellular space] + MNXM1106903 [extracellular space] | several | - | HLV32_RS06380 | -
MNXR151452_c13 | H+-e0 [extracellular space] + MNXM1106903 [extracellular space] → MNXM1 [cytosol_13] + MNXM1106903 [cytosol_13] | several | - | HLV40_RS10415 | -
MNXR151452_c13_r | MNXM1 [cytosol_13] + MNXM1106903 [cytosol_13] → H+-e0 [extracellular space] + MNXM1106903 [extracellular space] | several | - | HLV40_RS16175 | -
MNXR151452_c1 | H+-e0 [extracellular space] + MNXM1106903 [extracellular space] → MNXM1 [cytosol_1] + MNXM1106903 [cytosol_1] | several | - | HLX43_04215 | -
MNXR151452_c1_r | MNXM1 [cytosol_1] + MNXM1106903 [cytosol_1] → H+-e0 [extracellular space] + MNXM1106903 [extracellular space] | several | - | HLX43_05490 | -
MNXR95954_c14 | H+-e0 [extracellular space] + MNXM739527 [cytosol_14] → L-Arginine-e0 [extracellular space] + MNXM1 [cytosol_14] | several | - | HLV39_RS02500 | -
MNXR96497_c14_r | Cd2+-e0 [extracellular space] + MNXM1 [cytosol_14] → H+-e0 [extracellular space] + MNXM733186 [cytosol_14] | several | - | HLV39_RS03150 | -
MNXR153059_c14 | 4 H+-e0 [extracellular space] + MNXM40333 [cytosol_14] + MNXM9 [cytosol_14] → MNXM3 [cytosol_14] + 3 MNXM1 [cytosol_14] + H2O [cytosol_14] | several | - | HLV39_RS00710 or HLV39_RS02500 or HLV39_RS10805 | -
MNXR96692_c14_r | MNXM1 [cytosol_14] + MNXM90 [cytosol_14] → H+-e0 [extracellular space] + Choline-e0 [extracellular space] | several | - | HLV39_RS03150 | -
MNXR96497_c14 | H+-e0 [extracellular space] + MNXM733186 [cytosol_14] → Cd2+-e0 [extracellular space] + MNXM1 [cytosol_14] | several | - | HLV39_RS03760 and HLV39_RS03755 | -
MNXR96820_c14_r | Co2+-e0 [extracellular space] + 2 MNXM1 [cytosol_14] → 2 H+-e0 [extracellular space] + MNXM90960 [cytosol_14] | several | - | HLV39_RS03150 | -
MNXR96692_c14 | H+-e0 [extracellular space] + Choline-e0 [extracellular space] → MNXM1 [cytosol_14] + MNXM90 [cytosol_14] | several | - | HLV39_RS03150 | -
MNXR96907_c14_r | MNXM1 [cytosol_14] + MNXM1105737 [cytosol_14] → H+-e0 [extracellular space] + Carnitine-e0 [extracellular space] | several | - | HLV39_RS03150 | -
MNXR96905_c14 | Carnitine-e0 [extracellular space] + MNXM3 [cytosol_14] + H2O [cytosol_14] → MNXM1 [cytosol_14] + MNXM40333 [cytosol_14] + MNXM9 [cytosol_14] + MNXM1105737 [cytosol_14] | several | - | HLV39_RS00095 or HLV39_RS10840 | -
MNXR144617_c14_r | MNXM1 [cytosol_14] + MNXM724515 [cytosol_14] → H+-e0 [extracellular space] + MNXM724515 [extracellular space] | several | - | (HLV39_RS04235 or HLV39_RS09980 or HLV39_RS10095 or HLV39_RS11610) and HLV39_RS10280 | -
MNXR96820_c14 | 2 H+-e0 [extracellular space] + MNXM90960 [cytosol_14] → Co2+-e0 [extracellular space] + 2 MNXM1 [cytosol_14] | several | - | HLV39_RS03150 | -
MNXR135764_c14_r | Cu2+-e0 [extracellular space] + MNXM1 [cytosol_14] → H+-e0 [extracellular space] + MNXM731166 [cytosol_14] | several | - | HLV39_RS13810 | -
MNXR96907_c14 | H+-e0 [extracellular space] + Carnitine-e0 [extracellular space] → MNXM1 [cytosol_14] + MNXM1105737 [cytosol_14] | several | - | HLV39_RS03150 | -
MNXR97325_c14_r | MNXM1 [cytosol_14] + MNXM647 [cytosol_14] → H+-e0 [extracellular space] + Deoxyguanosine-e0 [extracellular space] | several | - | HLV39_RS05875 or HLV39_RS05280 or HLV39_RS09860 or HLV39_RS10820 or HLV39_RS12165 | -
MNXR144617_c14 | H+-e0 [extracellular space] + MNXM724515 [extracellular space] → MNXM1 [cytosol_14] + MNXM724515 [cytosol_14] | several | - | HLV39_RS03150 | -
MNXR101956_c14_r | Ni2+-e0 [extracellular space] + 2 MNXM1 [cytosol_14] → 2 H+-e0 [extracellular space] + MNXM731950 [cytosol_14] | several | - | HLV39_RS13770 | -
MNXR135764_c14 | H+-e0 [extracellular space] + MNXM731166 [cytosol_14] → Cu2+-e0 [extracellular space] + MNXM1 [cytosol_14] | several | - | HLV39_RS03150 | -
MNXR105278_c14_r | Zn2+-e0 [extracellular space] + 2 MNXM1 [cytosol_14] → 2 H+-e0 [extracellular space] + MNXM729215 [cytosol_14] | several | - | HLV39_RS00420 or HLV39_RS00495 or HLV39_RS05430 or HLV39_RS08530 or HLV39_RS12500 or HLV39_RS13475 or HLV39_RS13930 | -
MNXR97325_c14 | H+-e0 [extracellular space] + Deoxyguanosine-e0 [extracellular space] → MNXM1 [cytosol_14] + MNXM647 [cytosol_14] | several | - | HLV39_RS03150 | -
MNXR138863_c14_r | MNXM1 [cytosol_14] + MNXM730135 [cytosol_14] → H+-e0 [extracellular space] + Thiamin-e0 [extracellular space] | several | - | HLV39_RS00420 or HLV39_RS00495 or HLV39_RS01365 or HLV39_RS05430 or HLV39_RS06605 or HLV39_RS08530 or HLV39_RS12500 or HLV39_RS13475 or HLV39_RS13930 or HLV39_RS14040 | -
MNXR135804_c14 | H+-e0 [extracellular space] + Decanoate-e0 [extracellular space] + MNXM3 [cytosol_14] + MNXM727276 [cytosol_14] → 2 MNXM1 [cytosol_14] + MNXM11 [cytosol_14] + MNXM728294 [cytosol_14] + MNXM1092836 [cytosol_14] | several | - | HLV39_RS13810 | -
MNXR178938_c14_r | MNXM1 [cytosol_14] + MNXM1106000 [cytosol_14] → H+-e0 [extracellular space] + Maltose-e0 [extracellular space] | several | - | HLV39_RS00420 or HLV39_RS00495 or HLV39_RS05430 or HLV39_RS08530 or HLV39_RS12500 or HLV39_RS13475 or HLV39_RS13930 | -
MNXR174892_c14 | Maltose-e0 [extracellular space] + MNXM3 [cytosol_14] + H2O [cytosol_14] → MNXM1 [cytosol_14] + MNXM40333 [cytosol_14] + MNXM9 [cytosol_14] + MNXM1106000 [cytosol_14] | several | - | HLV39_RS07010 | -
MNXR100260_c14_r | MNXM1 [cytosol_14] + MNXM37 [cytosol_14] → H+-e0 [extracellular space] + L-Glutamine-e0 [extracellular space] | several | - | HLV39_RS04510 | -
MNXR135805_c14 | H+-e0 [extracellular space] + ddca-e0 [extracellular space] + MNXM3 [cytosol_14] + MNXM727276 [cytosol_14] → 2 MNXM1 [cytosol_14] + MNXM11 [cytosol_14] + MNXM728294 [cytosol_14] + MNXM1104435 [cytosol_14] | several | - | HLV39_RS13810 | -
MNXR153616_c14_r | MNXM1 [cytosol_14] + MNXM729613 [cytosol_14] → H+-e0 [extracellular space] + D-Fructose-e0 [extracellular space] | several | - | HLV39_RS04510 | -
MNXR188940_c14 | H+-e0 [extracellular space] + Myristic acid-e0 [extracellular space] + MNXM3 [cytosol_14] + MNXM727276 [cytosol_14] → 2 MNXM1 [cytosol_14] + MNXM1104283 [cytosol_14] + MNXM11 [cytosol_14] + MNXM728294 [cytosol_14] | several | - | HLV39_RS13810 | -
MNXR151242_c14_r | MNXM1 [cytosol_14] + MNXM738068 [cytosol_14] → H+-e0 [extracellular space] + L-Cysteine-e0 [extracellular space] | several | - | HLV39_RS04510 | -
MNXR135807_c14 | H+-e0 [extracellular space] + tetradecenoate-e0 [extracellular space] + MNXM3 [cytosol_14] + MNXM727276 [cytosol_14] → MNXM1 [cytosol_14] + MNXM11 [cytosol_14] + MNXM728294 [cytosol_14] + MNXM83848 [cytosol_14] | several | - | HLV39_RS13810 | -
MNXR136624_c14_r | MNXM1 [cytosol_14] + MNXM216 [cytosol_14] → H+-e0 [extracellular space] + MNXM216 [extracellular space] | several | - | HLV39_RS14470 | -
MNXR188609_c14 | H+-e0 [extracellular space] + Palmitate-e0 [extracellular space] + MNXM3 [cytosol_14] + MNXM727276 [cytosol_14] → 2 MNXM1 [cytosol_14] + MNXM11 [cytosol_14] + MNXM728294 [cytosol_14] + MNXM1106160 [cytosol_14] | several | - | HLV39_RS13810 | -
MNXR96371_c14_r | MNXM1 [cytosol_14] + MNXM217 [cytosol_14] → H+-e0 [extracellular space] + MNXM217 [extracellular space] | several | - | HLV39_RS01090 | -
MNXR135808_c14 | H+-e0 [extracellular space] + hexadecenoate-e0 [extracellular space] + MNXM3 [cytosol_14] + MNXM727276 [cytosol_14] → MNXM1 [cytosol_14] + MNXM11 [cytosol_14] + MNXM728294 [cytosol_14] + MNXM56353 [cytosol_14] | several | - | HLV39_RS13810 | -
MNXR137081_c14_r | 2 MNXM1 [cytosol_14] + MNXM1747 [cytosol_14] → 2 H+-e0 [extracellular space] + Itaconate-e0 [extracellular space] | several | - | HLV39_RS00710 or HLV39_RS00770 or HLV39_RS02500 or HLV39_RS08020 or HLV39_RS10805 or HLV39_RS12730 | -
MNXR137081_c14 | 2 H+-e0 [extracellular space] + Itaconate-e0 [extracellular space] → 2 MNXM1 [cytosol_14] + MNXM1747 [cytosol_14] | several | - | HLV39_RS05440 | -
MNXR137110_c14_r | MNXM1 [cytosol_14] + MNXM726888 [cytosol_14] → H+-e0 [extracellular space] + CELB-e0 [extracellular space] | several | - | HLV39_RS11630 | -
MNXR188563_c14 | H+-e0 [extracellular space] + ocdca-e0 [extracellular space] + MNXM3 [cytosol_14] + MNXM727276 [cytosol_14] → 2 MNXM1 [cytosol_14] + MNXM11 [cytosol_14] + MNXM728294 [cytosol_14] + MNXM1104352 [cytosol_14] | several | - | HLV39_RS13810 | -
MNXR96074_c14_r | MNXM1 [cytosol_14] + MNXM1137656 [cytosol_14] → H+-e0 [extracellular space] + MNXM1137656 [extracellular space] | several | - | HLV39_RS09960 | -
MNXR96074_c14 | H+-e0 [extracellular space] + MNXM1137656 [extracellular space] → MNXM1 [cytosol_14] + MNXM1137656 [cytosol_14] | several | - | HLV39_RS02575 or HLV39_RS10545 | -
MNXR95090_c14_r | MNXM1 [cytosol_14] + MNXM729972 [cytosol_14] → H+-e0 [extracellular space] + 5-Methylthio-D-ribose-e0 [extracellular space] | several | - | - | -
MNXR135809_c14 | H+-e0 [extracellular space] + octadecenoate-e0 [extracellular space] + MNXM3 [cytosol_14] + MNXM727276 [cytosol_14] → MNXM1 [cytosol_14] + MNXM11 [cytosol_14] + MNXM728294 [cytosol_14] + MNXM1105956 [cytosol_14] | several | - | HLV39_RS08365 | -
MNXR96353_c14_r | MNXM1 [cytosol_14] + MNXM458 [cytosol_14] → H+-e0 [extracellular space] + Butyrate-e0 [extracellular space] | several | - | - | -
MNXR135810_c14 | H+-e0 [extracellular space] + Hexanoate-e0 [extracellular space] + MNXM3 [cytosol_14] + MNXM727276 [cytosol_14] → 2 MNXM1 [cytosol_14] + MNXM11 [cytosol_14] + MNXM728294 [cytosol_14] + MNXM1103616 [cytosol_14] | several | - | HLV39_RS08365 | -
MNXR135811_c14 | H+-e0 [extracellular space] + octanoate-e0 [extracellular space] + MNXM3 [cytosol_14] + MNXM727276 [cytosol_14] → 2 MNXM1 [cytosol_14] + MNXM11 [cytosol_14] + MNXM728294 [cytosol_14] + MNXM1093479 [cytosol_14] | several | - | HLV39_RS08365 | -
MNXR101865_c14 | 3 H+-e0 [extracellular space] + MNXM8 [cytosol_14] + MNXM223 [cytosol_14] → 4 MNXM1 [cytosol_14] + MNXM10 [cytosol_14] + MNXM509 [cytosol_14] | several | - | HLV39_RS04235 or HLV39_RS09980 or HLV39_RS10095 or HLV39_RS11610 | -
MNXR101866_c14 | 3 H+-e0 [extracellular space] + MNXM8 [cytosol_14] + MNXM558 [cytosol_14] → 4 MNXM1 [cytosol_14] + MNXM10 [cytosol_14] + MNXM2178 [cytosol_14] | several | - | HLV39_RS00520 | -
MNXR101956_c14 | 2 H+-e0 [extracellular space] + MNXM731950 [cytosol_14] → Ni2+-e0 [extracellular space] + 2 MNXM1 [cytosol_14] | several | - | - | -
MNXR101959_c10 | Ni2+-e0 [extracellular space] + H2O [cytosol_10] + MNXM3 [cytosol_10] → MNXM1 [cytosol_10] + MNXM9 [cytosol_10] + MNXM40333 [cytosol_10] + MNXM731950 [cytosol_10] | several | - | HLX51_04415 or HLX51_10635 | -
MNXR100754_c10 | 2 MNXM1 [cytosol_10] + MNXM1108018 [cytosol_10] + MNXM509 [cytosol_10] → 2 H+-e0 [extracellular space] + MNXM223 [cytosol_10] | several | - | HLX51_00125 | -
MNXR104623_c14 | H+-e0 [extracellular space] + MNXM25 [cytosol_14] → Succinate-e0 [extracellular space] + MNXM1 [cytosol_14] | several | - | - | -
MNXR104618_c14 | Succinate-e0 [extracellular space] + MNXM3 [cytosol_14] + H2O [cytosol_14] → MNXM1 [cytosol_14] + MNXM40333 [cytosol_14] + MNXM9 [cytosol_14] + MNXM25 [cytosol_14] | several | - | HLV39_RS12615 | -
MNXR104622_c10 | 2 H+-e0 [extracellular space] + Succinate-e0 [extracellular space] → 2 MNXM1 [cytosol_10] + MNXM25 [cytosol_10] | several | - | HLX51_01870 and HLX51_01875 | -
MNXR100755_c10 | 2 MNXM1 [cytosol_10] + MNXM1108018 [cytosol_10] + MNXM2178 [cytosol_10] → 2 H+-e0 [extracellular space] + MNXM558 [cytosol_10] | several | - | HLX51_08160 | -
MNXR105278_c14 | 2 H+-e0 [extracellular space] + MNXM729215 [cytosol_14] → Zn2+-e0 [extracellular space] + 2 MNXM1 [cytosol_14] | several | - | HLV39_RS10115 | -
MNXR105281_c10 | Zn2+-e0 [extracellular space] + H2O [cytosol_10] + MNXM3 [cytosol_10] → MNXM1 [cytosol_10] + MNXM9 [cytosol_10] + MNXM40333 [cytosol_10] + MNXM729215 [cytosol_10] | several | - | HLX51_09445 or HLX51_14810 | -
MNXR142367_c10 | MNXM1 [cytosol_10] + 2 MNXM731953 [cytosol_10] + MNXM89812 [cytosol_10] → 3 H+-e0 [extracellular space] + 2 MNXM731962 [cytosol_10] + MNXM12236 [cytosol_10] | several | - | HLX51_04955 or HLX51_13735 | -
MNXR142367_c10_r | 3 H+-e0 [extracellular space] + 2 MNXM731962 [cytosol_10] + MNXM12236 [cytosol_10] → MNXM1 [cytosol_10] + 2 MNXM731953 [cytosol_10] + MNXM89812 [cytosol_10] | several | - | HLX51_14390 | -
MNXR137699_c10 | MNXM1 [cytosol_10] + MNXM10 [cytosol_10] + 2 MNXM27 [cytosol_10] + MNXM232 [cytosol_10] → 2 Na+-e0 [extracellular space] + MNXM8 [cytosol_10] + MNXM191 [cytosol_10] | several | - | HLX51_03970 or HLX51_04020 or HLX51_04390 or HLX51_05850 or HLX51_10095 | -
MNXR100285_c14 | Na+-e0 [extracellular space] + L-Glutamate-e0 [extracellular space] → MNXM741173 [cytosol_14] + MNXM27 [cytosol_14] | several | - | HLV39_RS05730 or HLV39_RS11975 | -

Subsystem: Transport